A KEGG organism pathway
Organism: Bacillus anthracis Sterne (Prokaryotes > Bacteria > Bacilli > Bacillus)
Genes are placed on KEGG's reference pathway by orthology. The organism may not use every step.

## Reaction sequence 1 (genes listed for only part of it)
1. L-Glutamate => 4-Aminobutanoate. Reaction R00261. No gene is listed for this step.
2. 4-Aminobutanoate <=> Succinate semialdehyde. 4-Aminobutanoate + 2-Oxoglutarate <=> Succinate semialdehyde + L-Glutamate (R01648, EC 2.6.1.19). Catalysed by 4-aminobutyrate aminotransferase / (S)-3-amino-2-methylpropionate transaminase / 5-aminovalerate transaminase: BAS0310.
3. Succinate semialdehyde => Succinate. Succinate semialdehyde + NAD+ + H2O <=> Succinate + NADH + H+ (R00713, EC 1.2.1.16). Catalysed by succinate-semialdehyde dehydrogenase / glutarate-semialdehyde dehydrogenase: BAS0312. Alternatively: Succinate semialdehyde + NADP+ + H2O <=> Succinate + NADPH + H+ (R00714, EC 1.2.1.16, 1.2.1.79). Catalysed by succinate-semialdehyde dehydrogenase / glutarate-semialdehyde dehydrogenase: BAS0312.

## Further reactions
  L-Glutamate <=> Ammonia + 2-Oxoglutarate. L-Glutamate + NAD+ + H2O <=> 2-Oxoglutarate + Ammonia + NADH + H+ (R00243, EC 1.4.1.2). Catalysed by glutamate dehydrogenase: BAS1401.
  L-Glutamate <=> Ammonia + 2-Oxoglutarate. L-Glutamate + NADP+ + H2O <=> 2-Oxoglutarate + Ammonia + NADPH + H+ (R00248, EC 1.4.1.13). Catalysed by glutamate synthase (NADPH) large chain: BAS0498.
  L-Glutamine + 2-Oxoglutarate => L-Glutamate. 2 L-Glutamate + NADP+ <=> L-Glutamine + 2-Oxoglutarate + NADPH + H+ (R00114, EC 1.4.1.13). Catalysed by glutamate synthase (NADPH) large chain: BAS0498.
  L-Glutamate => L-Glutamine. ATP + L-Glutamate + Ammonia <=> ADP + Orthophosphate + L-Glutamine (R00253, EC 6.3.1.2). Catalysed by glutamine synthetase: BAS3549.
  L-Glutamine => Ammonia + L-Glutamate. L-Glutamine + H2O <=> L-Glutamate + Ammonia (R00256, EC 3.5.1.2, 6.3.5.5). Catalysed by glutaminase: BAS2932, BAS0471; carbamoyl-phosphate synthase large subunit: BAS3737; carbamoyl-phosphate synthase small subunit: BAS3738; phosphoribosylformylglycinamidine synthase subunit PurQ / glutaminase: BAS0280.
  L-Glutamine => Carbamoyl phosphate. 2 ATP + L-Glutamine + HCO3- + H2O <=> 2 ADP + Orthophosphate + L-Glutamate + Carbamoyl phosphate (R00575, EC 6.3.5.5). Catalysed by carbamoyl-phosphate synthase large subunit: BAS3737; carbamoyl-phosphate synthase small subunit: BAS3738.
  2-Oxoglutaramate => 2-Oxoglutarate. 2-Oxoglutaramate + H2O <=> 2-Oxoglutarate + Ammonia (R00269, EC 3.5.1.3). Catalysed by omega-amidase: BAS3944.
  L-Glutamine => D-Glucosamine 6-phosphate. L-Glutamine + D-Fructose 6-phosphate <=> L-Glutamate + D-Glucosamine 6-phosphate (R00768, EC 2.6.1.16). Catalysed by glutamine---fructose-6-phosphate transaminase (isomerizing): BAS0160.
  L-Glutamine => 5-Phosphoribosylamine. 5-Phosphoribosylamine + Diphosphate + L-Glutamate <=> L-Glutamine + 5-Phospho-alpha-D-ribose 1-diphosphate + H2O (R01072, EC 2.4.2.14). Catalysed by amidophosphoribosyltransferase: BAS0282.
  (S)-1-Pyrroline-5-carboxylate <=> L-Glutamate. (S)-1-Pyrroline-5-carboxylate + NAD+ + 2 H2O <=> L-Glutamate + NADH + H+ (R00707, EC 1.2.1.88). Catalysed by 1-pyrroline-5-carboxylate dehydrogenase: BAS0295.
  (S)-1-Pyrroline-5-carboxylate <=> L-Glutamate. (S)-1-Pyrroline-5-carboxylate + NADP+ + 2 H2O <=> L-Glutamate + NADPH + H+ (R00708, EC 1.2.1.88). Catalysed by 1-pyrroline-5-carboxylate dehydrogenase: BAS0295.
  Pyruvate => L-Alanine. L-Alanine + NAD+ + H2O <=> Pyruvate + Ammonia + NADH + H+ (R00396, EC 1.4.1.1). Catalysed by alanine dehydrogenase: BAS0561, BAS4521.
  2-Oxosuccinamate => Oxaloacetate. 2-Oxosuccinamate + H2O <=> Oxaloacetate + Ammonia (R00348, EC 3.5.1.3). Catalysed by omega-amidase: BAS3944.
  L-Aspartate <=> Oxaloacetate. L-Aspartate + 2-Oxoglutarate <=> Oxaloacetate + L-Glutamate (R00355, EC 2.6.1.1). Catalysed by aspartate aminotransferase: BAS1454.
  L-Aspartate => Oxaloacetate. L-Aspartate + H2O + Oxygen <=> Oxaloacetate + Ammonia + Hydrogen peroxide (R00357, EC 1.4.3.16). Catalysed by L-aspartate oxidase: BAS4327.
  L-Aspartate => L-Asparagine. ATP + L-Aspartate + Ammonia <=> AMP + Diphosphate + L-Asparagine (R00483, EC 6.3.1.1). Catalysed by aspartate--ammonia ligase: BAS1673.
  L-Asparagine => L-Aspartate. L-Asparagine + H2O <=> L-Aspartate + Ammonia (R00485, EC 3.5.1.1). Catalysed by L-asparaginase: BAS2916, BAS1406.
  L-Aspartate => Fumarate. L-Aspartate <=> Fumarate + Ammonia (R00490, EC 4.3.1.1). Catalysed by aspartate ammonia-lyase: BAS2915, BAS0576, BAS1667.
  L-Aspartate <=> D-Aspartate (R00491, EC 5.1.1.13). Catalysed by aspartate racemase: BAS2459.
  L-Aspartate <=> L-Asparagine. ATP + L-Aspartate + L-Glutamine + H2O <=> AMP + Diphosphate + L-Asparagine + L-Glutamate (R00578, EC 6.3.5.4). Catalysed by asparagine synthase (glutamine-hydrolysing): BAS1074, BAS2095, BAS1625.
  L-Aspartate => N6-(1,2-Dicarboxyethyl)-AMP. GTP + IMP + L-Aspartate <=> GDP + Orthophosphate + N6-(1,2-Dicarboxyethyl)-AMP (R01135, EC 6.3.4.4). Catalysed by adenylosuccinate synthase: BAS5320.
  N6-(1,2-Dicarboxyethyl)-AMP => Fumarate. N6-(1,2-Dicarboxyethyl)-AMP <=> Fumarate + AMP (R01083, EC 4.3.2.2). Catalysed by adenylosuccinate lyase: BAS0277.
  L-Aspartate => N-Carbamoyl-L-aspartate. Carbamoyl phosphate + L-Aspartate <=> Orthophosphate + N-Carbamoyl-L-aspartate (R01397, EC 2.1.3.2). Catalysed by aspartate carbamoyltransferase catalytic subunit: BAS3740.
  L-Aspartate => N-(L-Arginino)succinate. ATP + L-Citrulline + L-Aspartate <=> AMP + Diphosphate + N-(L-Arginino)succinate (R01954, EC 6.3.4.5). Catalysed by argininosuccinate synthase: BAS4528.
  N-(L-Arginino)succinate => Fumarate. N-(L-Arginino)succinate <=> Fumarate + L-Arginine (R01086, EC 4.3.2.1). Catalysed by argininosuccinate lyase: BAS3343, BAS4527.

## Compounds on the reference map, across all species
Ammonia; Pyruvate; L-Glutamate; 2-Oxoglutarate; Oxaloacetate; L-Alanine; Succinate; L-Aspartate; L-Glutamine; Fumarate; L-Asparagine; Citrate; Carbamoyl phosphate; Succinate semialdehyde; 4-Aminobutanoate; D-Glucosamine 6-phosphate; D-Aspartate; N-Carbamoyl-L-aspartate; 2-Oxoglutaramate; N-Acetyl-L-aspartate; 2-Oxosuccinamate; 5-Phosphoribosylamine; N-(L-Arginino)succinate; N6-(1,2-Dicarboxyethyl)-AMP; (S)-1-Pyrroline-5-carboxylate; N-Acetylaspartylglutamate; beta-Citryl-L-glutamate; N-Acetylaspartylglutamylglutamate

The pathway described above: Alanine, aspartate and glutamate metabolism - Bacillus anthracis Sterne
KEGG pathway bat00250
Class: Metabolism > Amino acid metabolism

## Related pathways
  Glycolysis / Gluconeogenesis; Citrate cycle (TCA cycle); Arginine biosynthesis; Purine metabolism; Pyrimidine metabolism; Glycine, serine and threonine metabolism; Monobactam biosynthesis; Lysine biosynthesis; Arginine and proline metabolism; Histidine metabolism; beta-Alanine metabolism; Cyanoamino acid metabolism; D-Amino acid metabolism; Glutathione metabolism; Amino sugar and nucleotide sugar metabolism; Pyruvate metabolism; Glyoxylate and dicarboxylate metabolism; Butanoate metabolism; C5-Branched dibasic acid metabolism; Nicotinate and nicotinamide metabolism; Pantothenate and CoA biosynthesis; Porphyrin metabolism; Nitrogen metabolism
